# Carbon fixation in photosynthetic organisms - Mycobacterium tuberculosis Erdman = ATCC 35801
KEGG pathway mtn00710
Organism: Mycobacterium tuberculosis Erdman = ATCC 35801 (Prokaryotes > Bacteria > Actinomycetota > Mycobacterium)
Derived from the reference map by orthology, which does not show that the pathway is active here.
Class: Metabolism > Energy metabolism

Reductive pentose phosphate cycle (Calvin cycle) (module M00165, partly present):
1. CO2 + D-Ribulose 1,5-bisphosphate => 3-Phospho-D-glycerate. Reaction R00024. No gene is listed for this step.
2. 3-Phospho-D-glycerate => 3-Phospho-D-glyceroyl phosphate. ATP + 3-Phospho-D-glycerate <=> ADP + 3-Phospho-D-glyceroyl phosphate (R01512, EC 2.7.2.3). Catalysed by phosphoglycerate kinase: pgk (ERDMAN_1595).
3. 3-Phospho-D-glyceroyl phosphate => D-Glyceraldehyde 3-phosphate. D-Glyceraldehyde 3-phosphate + Orthophosphate + NAD+ <=> 3-Phospho-D-glyceroyl phosphate + NADH + H+ (R01061, EC 1.2.1.12). Catalysed by glyceraldehyde 3-phosphate dehydrogenase (phosphorylating): gap (ERDMAN_1594).
4. D-Glyceraldehyde 3-phosphate <=> Glycerone phosphate (R01015, EC 5.3.1.1). Catalysed by triosephosphate isomerase (TIM): tpiA (ERDMAN_1596).
5. D-Glyceraldehyde 3-phosphate + Glycerone phosphate => D-Fructose 1,6-bisphosphate. D-Fructose 1,6-bisphosphate <=> Glycerone phosphate + D-Glyceraldehyde 3-phosphate (R01068, EC 4.1.2.13). Catalysed by fructose-bisphosphate aldolase, class II: fba (ERDMAN_0403).
6. D-Fructose 1,6-bisphosphate => D-Fructose 6-phosphate. D-Fructose 1,6-bisphosphate + H2O <=> D-Fructose 6-phosphate + Orthophosphate (R00762, EC 3.1.3.11). Catalysed by fructose-1,6-bisphosphatase II: glpX (ERDMAN_1231).
7. D-Fructose 6-phosphate + D-Glyceraldehyde 3-phosphate <=> D-Erythrose 4-phosphate + D-Xylulose 5-phosphate (R01067, EC 2.2.1.1). Catalysed by transketolase: tkt (ERDMAN_1612).
8. D-Erythrose 4-phosphate + Glycerone phosphate => Sedoheptulose 1,7-bisphosphate. Sedoheptulose 1,7-bisphosphate <=> Glycerone phosphate + D-Erythrose 4-phosphate (R01829, EC 4.1.2.13). Catalysed by fructose-bisphosphate aldolase, class II: fba.
9. From the product of step 7: D-Erythrose 4-phosphate + D-Fructose 6-phosphate => Sedoheptulose 7-phosphate + D-Glyceraldehyde 3-phosphate. Sedoheptulose 7-phosphate + D-Glyceraldehyde 3-phosphate <=> D-Erythrose 4-phosphate + D-Fructose 6-phosphate (R08575, EC 2.2.1.2). Catalysed by transaldolase: tal (ERDMAN_1610).
10. From the product of step 8: Sedoheptulose 1,7-bisphosphate => Sedoheptulose 7-phosphate. Reaction R01845. No gene is listed for this step.
11. Sedoheptulose 7-phosphate + D-Glyceraldehyde 3-phosphate <=> D-Ribose 5-phosphate + D-Xylulose 5-phosphate (R01641, EC 2.2.1.1). Catalysed by transketolase: tkt.
12. D-Ribose 5-phosphate <=> D-Ribulose 5-phosphate (R01056, EC 5.3.1.6). Catalysed by ribose 5-phosphate isomerase B: ERDMAN_2713.
13. From the product of step 11: D-Xylulose 5-phosphate => D-Ribulose 5-phosphate. D-Ribulose 5-phosphate <=> D-Xylulose 5-phosphate (R01529, EC 5.1.3.1). Catalysed by ribulose-phosphate 3-epimerase: rpe (ERDMAN_1567).
14. D-Ribulose 5-phosphate => D-Ribulose 1,5-bisphosphate. Reaction R01523. No gene is listed for this step.

Further reactions:
* Oxaloacetate => (S)-Malate. (S)-Malate + NAD+ <=> Oxaloacetate + NADH + H+ (R00342, EC 1.1.1.37). Catalysed by malate dehydrogenase: mdh (ERDMAN_1386).
* Pyruvate => Phosphoenolpyruvate. ATP + Pyruvate + Orthophosphate <=> AMP + Phosphoenolpyruvate + Diphosphate (R00206, EC 2.7.9.1). Catalysed by pyruvate, orthophosphate dikinase: ppdK (ERDMAN_1262).
